One subsystem of AGORA2 Staphylococcus aureus subsp aureus COL, a genome-scale metabolic model of Staphylococcus aureus subsp aureus COL, version 2.01: 3 reactions and 1 gene.

- H2O + 1D-myo-inositol 1-phosphate(2-) => myo-inositol + phosphate in the cytosol. Myo-Inositol 1-Phosphatase (EC 3.1.3.25), encoded by SACOL_RS05700.
- H2O + 1D-myo-inositol 3-phosphate(2-) => myo-inositol + phosphate in the cytosol. Myo-Inositol 3-Phosphatase (EC 3.1.3.25), encoded by SACOL_RS05700.
- H2O + 1D-myo-inositol 4-phosphate(2-) => myo-inositol + phosphate in the cytosol. Myo-Inositol 4-Phosphatase (EC 3.1.3.25), encoded by SACOL_RS05700.

Subsystem: Inositol phosphate metabolism